AGORA2 Vibrio cholerae O1 biovar El Tor str N16961: Purine catabolism
Organism: Vibrio cholerae O1 biovar El Tor str N16961
9 reactions and 10 genes.

1. 5aizc decarboxylase (5AIZCDC), EC 4.1.1.21
   5-amino-1-(5-phospho-D-ribosyl)imidazole-4-carboxylate + H+ → 5-amino-1-(5-phospho-D-ribosyl)imidazole + CO2  (cytosol)
   Genes: (VC0052 and VC0051) or VC0051 or VC0052

2. Adenosine Deaminase (ADA), EC 3.5.4.4
   Adenosine + H2O + H+ → Inosine + Ammonium  (cytosol)
   Genes: VC2751

3. Purine-Nucleoside Phosphorylase (Inosine) (PUNP5), EC 2.4.2.1, 2.4.2.15
   Inosine + phosphate ⇌ Hypoxanthine + alpha-D-Ribose 1-phosphate  (cytosol)
   Genes: VC2347 or VCA0053

4. Purine-Nucleoside Phosphorylase (Deoxyinosine) (PUNP6), EC 2.4.2.1, 2.4.2.4
   Deoxyinosine + phosphate ⇌ 2-Deoxy-D-ribose 1-phosphate + Hypoxanthine  (cytosol)
   Genes: VC2347 or VCA0053

5. Purine-Nucleoside Phosphorylase (Deoxyadenosine) (PUNP2), EC 2.4.2.1
   2-deoxyadenosine + phosphate ⇌ 2-Deoxy-D-ribose 1-phosphate + Adenine  (cytosol)
   Genes: VCA0053 or VC2347

6. Purine-Nucleoside Phosphorylase (Deoxyguanosine) (PUNP4), EC 2.4.2.1, 2.4.2.4
   Deoxyguanosine + phosphate ⇌ 2-Deoxy-D-ribose 1-phosphate + Guanine  (cytosol)
   Genes: VC2347 or VCA0053

7. Purine-Nucleoside Phosphorylase (Guanosine) (PUNP3), EC 2.4.2.1, 2.4.2.15
   Guanosine + phosphate ⇌ Guanine + alpha-D-Ribose 1-phosphate  (cytosol)
   Genes: VC2347 or VCA0053

8. 5-Nucleotidase (IMP) (NTD11), EC 3.1.3.5, 3.1.3.99
   H2O + IMP → Inosine + phosphate  (cytosol)
   Genes: VC2416 or VCA0545 or VC2174

9. xanthine phosphoribosyltransferase (XPPT), EC 2.4.2.22, 2.4.2.8
   5-Phospho-alpha-D-ribose 1-diphosphate + Xanthine → Diphosphate + Xanthosine 5-phosphate  (cytosol)
   Genes: VC0585 or VC2277